GCA_001025215.1 (dienerlab/2026_strain_course): chitin derivatives degradation
Organism: an organism or community that the file does not name
3 reactions and 2 genes.

reaction | equation | compartment | EC | gene rule | PMID
rxn01439_c0: ATP:D-glucosamine 6-phosphotransferase | ATP + GLUM => H+ + ADP + D-Glucosamine phosphate | cytosol | 2.7.1.1, 2.7.1.2 | AP012330_1_1064 | -
rxn00552_c0: D-glucosamine-6-phosphate aminohydrolase (ketol isomerizing) | H2O + D-Glucosamine phosphate => NH3 + D-fructose-6-phosphate | cytosol | 3.5.99.6 | AP012330_1_1673 | -
rxn15061_c0: D-glucosamine-6-phosphate aminohydrolase (ketol isomerizing) | H2O + D-Glucosamine phosphate => NH3 + 6-O-phosphonato-beta-D-fructofuranose | cytosol | 3.5.99.6 | AP012330_1_1673 | -

Genes: AP012330_1_1673, AP012330_1_1064